Fatty acid synthesis in Bacillus subtilis subsp. subtilis str. 168
Subsystem of NfL1_transposed_filled_constrained (YahyaFarooqi/AntiGEM), a genome-scale metabolic model of Bacillus subtilis subsp. subtilis str. 168. It holds 7 reactions and 9 genes.
The model file names no subsystems; reactions are grouped by the subsystem or pathway that their identifiers have in BiGG, VMH, KEGG or MetaCyc, so a group may be only a fragment of its pathway.

1. B-ketoacyl synthetase (Iso-C14:0) (KAS1), EC 2.3.1.41
   14 H+ + Isobutyryl-CoA + 5 Malonyl CoA + 10 NADPH => 5 CO2 + 6 CoA + Fatty acid (Iso-C14:0) + 4 H2O + 10 NADP+  (cytosol)
   Genes: (fabD and fabF and fabG and fabHA and fabI and ycsD) or (fabD and fabF and fabG and fabHB and fabL and fabZ)

2. B-ketoacyl synthetase (octadecanoate) (KAS13), EC 2.3.1.41
   Acetyl-CoA + 23 H+ + 8 Malonyl CoA + 16 NADPH => 8 CO2 + 9 CoA + 7 H2O + 16 NADP+ + Octadecanoate (n-C18:0)  (cytosol)
   Genes: (fabD and fabF and fabG and fabHA and fabI and ycsD) or (fabD and fabF and fabG and fabHB and fabL and fabZ)

3. B-ketoacyl synthetase (Iso-C15:0) (KAS3), EC 2.3.1.41
   14 H+ + Isovaleryl-CoA + 5 Malonyl CoA + 10 NADPH => 5 CO2 + 6 CoA + Fatty acid (Iso-C15:0) + 4 H2O + 10 NADP+  (cytosol)
   Genes: (fabD and fabF and fabG and fabHB and fabL and fabZ) or (fabD and fabF and fabG and fabHA and fabI and ycsD)

4. B-ketoacyl synthetase (Anteiso-C15:0) (KAS4), EC 2.3.1.41
   2-Methylbutanoyl-CoA + 14 H+ + 5 Malonyl CoA + 10 NADPH => 5 CO2 + 6 CoA + Fatty acid (Anteiso-C15:0) + 4 H2O + 10 NADP+  (cytosol)
   Genes: (fabD and fabF and fabG and fabHA and fabI and ycsD) or (fabD and fabF and fabG and fabHB and fabL and fabZ)

5. B-ketoacyl synthetase (Iso-C16:0) (KAS6), EC 2.3.1.41
   17 H+ + Isobutyryl-CoA + 6 Malonyl CoA + 12 NADPH => 6 CO2 + 7 CoA + Fatty acid (iso-C16:0) + 5 H2O + 12 NADP+  (cytosol)
   Genes: (fabD and fabF and fabG and fabHA and fabI and ycsD) or (fabD and fabF and fabG and fabHB and fabL and fabZ)

6. B-ketoacyl synthetase (Iso-C17:0) (KAS11), EC 2.3.1.41
   17 H+ + Isovaleryl-CoA + 6 Malonyl CoA + 12 NADPH => 6 CO2 + 7 CoA + Fatty acid (Iso-C17:0) + 5 H2O + 12 NADP+  (cytosol)
   Genes: (fabD and fabF and fabG and fabHA and fabI and ycsD) or (fabD and fabF and fabG and fabHB and fabL and fabZ)

7. B-ketoacyl synthetase (Anteiso-C17:0) (KAS12), EC 2.3.1.41
   2-Methylbutanoyl-CoA + 17 H+ + 6 Malonyl CoA + 12 NADPH => 6 CO2 + 7 CoA + Fatty acid (Anteiso-C17:0) + 5 H2O + 12 NADP+  (cytosol)
   Genes: (fabD and fabF and fabG and fabI and ycsD) or (fabD and fabF and fabG and fabHB and fabL and fabZ)

Genes: fabD, fabF, fabG, fabHA, fabI, ycsD, fabHB, fabL, fabZ